Cardiolipin Biosynthesis CL(16:1(9Z)/16:1(9Z)/18:1(11Z)/22:5(4Z,7Z,10Z,13Z,16Z)) (SMP0077738, PW078754)

Organism: Bos taurus
Category: Metabolic

Description
Cardiolipin (CL) is an important component of the inner mitochondrial membrane where it constitutes about 20% of the total lipid composition. It is essential for the optimal function of numerous enzymes that are involved in mitochondrial energy metabolism. (Wikipedia) Cardiolipin biosynthesis occurs mainly in the mitochondria, but there also exists an alternative synthesis route for CDP-diacylglycerol that takes place in the endoplasmic reticulum. This second route may supplement this pathway. All membrane-localized enzymes are coloured dark green in the image. First, dihydroxyacetone phosphate (or glycerone phosphate) from glycolysis is used by the cytosolic enzyme glycerol-3-phosphate dehydrogenase [NAD(+)] to synthesize sn-glycerol 3-phosphate. Second, the mitochondrial outer membrane enzyme glycerol-3-phosphate acyltransferase esterifies an acyl-group to the sn-1 position of sn-glycerol 3-phosphate to form 1-acyl-sn-glycerol 3-phosphate (lysophosphatidic acid or LPA). Third, the enzyme 1-acyl-sn-glycerol-3-phosphate acyltransferase converts LPA into phosphatidic acid (PA or 1,2-diacyl-sn-glycerol 3-phosphate) by esterifying an acyl-group to the sn-2 position of the glycerol backbone. PA is then transferred to the inner mitochondrial membrane to continue cardiolipin synthesis. Fourth, magnesium-dependent phosphatidate cytidylyltransferase catalyzes the conversion of PA into CDP-diacylglycerol. Fifth, CDP-diacylglycerol--glycerol-3-phosphate 3-phosphatidyltransferase synthesizes phosphatidylglycerophosphate (PGP). Sixth, phosphatidylglycerophosphatase and protein-tyrosine phosphatase dephosphorylates PGP to form phosphatidylglycerol (PG). Last, cardiolipin synthase catalyzes the synthesis of cardiolipin by transferring a phosphatidyl group from a second CDP-diacylglycerol to PG. It requires a divalent metal cation cofactor.

Reactions
1. NADH + Dihydroxyacetone phosphate + Hydrogen Ion => NAD + Glycerol 3-phosphate; enzyme: Glycerol-3-phosphate dehydrogenase [NAD(+)], cytoplasmic (GPD1)
2. Palmitoleyl-CoA + Glycerol 3-phosphate => Coenzyme A + LPA(16:1(9Z)/0:0); enzyme: Dihydroxyacetone phosphate acyltransferase (GNPAT)
3. LPA(16:1(9Z)/0:0) + Palmitoleyl-CoA => Coenzyme A + PA(16:1(9Z)/16:1(9Z)); enzyme: 1-acyl-sn-glycerol-3-phosphate acyltransferase delta (AGPAT4)
4. Transport: PA(16:1(9Z)/16:1(9Z)) [Mitochondrial Outer Membrane] => PA(16:1(9Z)/16:1(9Z)) [Mitochondrial Inner Membrane]
5. Cytidine triphosphate + PA(16:1(9Z)/16:1(9Z)) => CDP-DG(16:1(9Z)/16:1(9Z)) + Pyrophosphate; enzyme: Phosphatidate cytidylyltransferase 2 (CDS2); EC 2.7.7.41
6. CDP-DG(16:1(9Z)/16:1(9Z)) + Glycerol 3-phosphate => Cytidine monophosphate + PGP(16:1(9Z)/16:1(9Z)); enzyme: CDP-diacylglycerol--glycerol-3-phosphate 3-phosphatidyltransferase, mitochondrial (PGS1); EC 2.7.8.5
7. PGP(16:1(9Z)/16:1(9Z)) + Water => PG(16:1(9Z)/16:1(9Z)) + Phosphate; enzyme: Protein tyrosine phosphatase, mitochondrial 1 (PTPMT1)
8. CDP-DG(18:1(11Z)/22:5(4Z,7Z,10Z,13Z,16Z)) + PG(16:1(9Z)/16:1(9Z)) => Cytidine monophosphate + CL(16:1(9Z)/16:1(9Z)/18:1(11Z)/22:5(4Z,7Z,10Z,13Z,16Z)); enzyme: CRLS1 protein (CRLS1)

Linked pathways
Glycolysis via Dihydroxyacetone phosphate

Proteins
Glycerol-3-phosphate dehydrogenase [NAD(+)], cytoplasmic (GPD1, Q5EA88); Phosphatidate cytidylyltransferase 2 (CDS2, A0JNC1); Dihydroxyacetone phosphate acyltransferase (GNPAT, A4IF87); CDP-diacylglycerol--glycerol-3-phosphate 3-phosphatidyltransferase, mitochondrial (PGS1, Q2KJ28); CRLS1 protein (CRLS1, A5PJS7); Protein tyrosine phosphatase, mitochondrial 1 (PTPMT1, Q2NKZ7); 1-acyl-sn-glycerol-3-phosphate acyltransferase delta (AGPAT4, Q5E9R2)

Metabolites
CDP-DG(16:1(9Z)/16:1(9Z)); CDP-DG(18:1(11Z)/22:5(4Z,7Z,10Z,13Z,16Z)); CL(16:1(9Z)/16:1(9Z)/18:1(11Z)/22:5(4Z,7Z,10Z,13Z,16Z)); Coenzyme A; Cytidine monophosphate; Cytidine triphosphate; Dihydroxyacetone phosphate; Glycerol 3-phosphate; Hydrogen Ion; LPA(16:1(9Z)/0:0); NAD; NADH; PA(16:1(9Z)/16:1(9Z)); PG(16:1(9Z)/16:1(9Z)); PGP(16:1(9Z)/16:1(9Z)); Palmitoleyl-CoA; Phosphate; Pyrophosphate; Water